AGORA2 Escherichia coli KTE139: Valine, leucine, and isoleucine metabolism
Organism: Escherichia coli KTE139
31 reactions and 41 genes.

1. acyl-CoA dehydrogenase (Isobutiryl-CoA) (ACOADH2), EC 1.3.8.1
   2 isobutyryl-CoA(4-) + O2 -> 2 2-Methylprop-2-enoyl-CoA + 2 Water  (cytosol)
   Genes: WK3_RS20945

2. (2S)-alpha-Leucine 2,3-aminomutase (ALAM)
   L-leucine <-> (3R)-beta-Leucine  (cytosol)
   Genes: WK3_RS11210 or WP_001298341.1

3. dihydroxy-acid dehydratase (2,3-dihydroxy-3-methylbutanoate) (DHAD1), EC 4.2.1.9
   (R)-2,3-Dihydroxy-3-methylbutanoate -> 3-methyl-2-oxobutanoate + Water  (cytosol)
   Genes: 1169389.3.3909.peg or 1169389.3.4566.peg

4. 3-methyl-2-oxobutanoate synthase (3MOBS), EC 2.3.3.13, 4.1.3.12
   3-Carboxy-3-hydroxy-4-methylpentanoate + Coenzyme A + proton <-> 3-methyl-2-oxobutanoate + Acetyl-CoA + Water  (cytosol)
   Genes: 1169389.3.161.peg

5. Valine Transaminase (VALTA), EC 2.6.1.42, 2.6.1.6
   2-Oxoglutarate + L-valine <-> 3-methyl-2-oxobutanoate + L-glutamate  (cytosol)
   Genes: 1169389.3.3908_18.peg

6. Valine-pyruvate aminotransferase, reversible (VPAMTr), EC 2.6.1.66
   Pyruvate + L-valine <-> 3-methyl-2-oxobutanoate + L-alanine  (cytosol)
   Genes: 1169389.3.3706.peg

7. Isoleucine Transaminase (ILETA), EC 2.6.1.42
   2-Oxoglutarate + L-isoleucine <-> 3-methyl-2-oxopentanoate + L-glutamate  (cytosol)
   Genes: 1169389.3.3908_18.peg

8. 2-oxoisovalerate dehydrogenase (acylating; 3-methyl-2-oxopentanoate) (OIVD3), EC 1.2.1.25
   3-methyl-2-oxopentanoate + Coenzyme A + Nicotinamide adenine dinucleotide -> 2-methylbutanoyl-CoA(4-) + Carbon dioxide + Nicotinamide adenine dinucleotide - reduced  (cytosol)

9. (S)-2-methylbutanoyl-CoA:oxygen 2,3-oxidoreductase (ACOAD20), EC 1.3.8.1
   2 2-methylbutanoyl-CoA(4-) + O2 -> 2 2-methylcrotonoyl-CoA(4-) + 2 Water  (cytosol)
   Genes: WK3_RS20945

10. Leucine Transaminase (LEUTA), EC 2.6.1.42, 2.6.1.6, 2.6.1.67
   2-Oxoglutarate + L-leucine <-> 4-methyl-2-oxopentanoate + L-glutamate  (cytosol)
   Genes: 1169389.3.3908_18.peg

11. 2-oxoisovalerate dehydrogenase (acylating; 4-methyl-2-oxopentaoate) (OIVD1r), EC 1.2.1.25
   4-methyl-2-oxopentanoate + Coenzyme A + Nicotinamide adenine dinucleotide <-> Carbon dioxide + Isovaleryl-CoA + Nicotinamide adenine dinucleotide - reduced  (cytosol)

12. 3 hydroxyisobutyrate dehydrogenase (HIBD), EC 1.1.1.31
   3-hydroxy-2-methylpropanoate + Nicotinamide adenine dinucleotide -> 2-methyl-3-oxopropanoate + proton + Nicotinamide adenine dinucleotide - reduced  (cytosol)
   Genes: WK3_RS03485 or WK3_RS10885

13. (2R,3S)-3-methylmalate:NAD+ oxidoreductase (IPMD2)
   D-erythro-3-Methylmalate + Nicotinamide adenine dinucleotide -> 2-Oxobutanoate + Carbon dioxide + Nicotinamide adenine dinucleotide - reduced  (cytosol)
   Genes: 1169389.3.160.peg

14. (S)-2-Aceto-2-hydroxybutanoate pyruvate-lyase (carboxylating) (ACHBPL), EC 2.2.1.6
   2-Oxobutanoate + Hydroxy ethyl Thiamin diphosphate <-> (S)-2-Aceto-2-hydroxybutanoate + Thiamine diphosphate  (cytosol)
   Genes: 1169389.3.165_6.peg or 1169389.3.166_7.peg or 1169389.3.3822_7.peg or 1169389.3.3823_6.peg or 1169389.3.3906_6.peg or 1169389.3.3907_7.peg

15. (S)-2-Aceto-2-hydroxybutanoate isomerase (2AHBUTI), EC 1.1.1.86, 5.4.99.3
   (S)-2-Aceto-2-hydroxybutanoate <-> (R)-3-Hydroxy-3-methyl-2-oxopentanoate  (cytosol)
   Genes: (WK3_RS03930 or WP_001296589.1) or (WP_001296589.1 or WK3_RS03930)

16. (R)-2,3-Dihydroxy-3-methylpentanoate:NADP+ oxidoreductase (23DHMPO), EC 1.1.1.86
   (R)-2,3-Dihydroxy-3-methylpentanoate + Nicotinamide adenine dinucleotide phosphate <-> (R)-3-Hydroxy-3-methyl-2-oxopentanoate + proton + Nicotinamide adenine dinucleotide phosphate - reduced  (cytosol)
   Genes: (WK3_RS03930 or WP_001296589.1) or (WK3_RS03930 or WP_001296589.1)

17. ketol-acid reductoisomerase (2-Acetolactate) (KARA2), EC 1.1.1.86
   (S)-2-Aceto-2-hydroxybutanoate + proton + Nicotinamide adenine dinucleotide phosphate - reduced <-> (R)-2,3-Dihydroxy-3-methylpentanoate + Nicotinamide adenine dinucleotide phosphate  (cytosol)
   Genes: 1169389.3.3912.peg

18. Dihydroxy-acid dehydratase (2,3-dihydroxy-3-methylpentanoate) (DHAD2), EC 4.2.1.9
   (R)-2,3-Dihydroxy-3-methylpentanoate -> 3-methyl-2-oxopentanoate + Water  (cytosol)
   Genes: 1169389.3.3909.peg or 1169389.3.4566.peg

19. pyruvatethiamin diphosphate acetaldehydetransferase (ACLS_a), EC 2.2.1.6
   proton + Pyruvate + Thiamine diphosphate -> Carbon dioxide + Hydroxy ethyl Thiamin diphosphate  (cytosol)
   Genes: ((WK3_RS04375 or WK3_RS03960 or WK3_RS21750) and (WK3_RS04380 or WP_001252744.1 or WK3_RS21745 or WK3_RS0124160 or WK3_RS03955)) or (WP_000003820.1 or WK3_RS21565) or (WP_001387298.1 or WP_000168502.1 or WP_000751617.1)

20. 2-Acetolactate pyruvate-lyase (carboxylating) (ACLS_b), EC 2.2.1.6
   (S)-2-Acetolactate + Thiamine diphosphate <-> Hydroxy ethyl Thiamin diphosphate + Pyruvate  (cytosol)
   Genes: 1169389.3.165_6.peg or 1169389.3.166_7.peg or 1169389.3.3822_7.peg or 1169389.3.3823_6.peg or 1169389.3.3906_6.peg or 1169389.3.3907_7.peg

21. acetolactate synthase (ACLS), EC 2.2.1.6
   proton + 2 Pyruvate -> (S)-2-Acetolactate + Carbon dioxide  (cytosol)
   Genes: WP_001387298.1 or WP_000168502.1 or WP_000751617.1

22. (S)-2-Acetolactate isomerase (ALACI), EC 5.4.99.3, 1.1.1.86
   (S)-2-Acetolactate <-> 2-Oxo-3-hydroxyisovalerate  (cytosol)
   Genes: 1169389.3.3912.peg

23. ketol-acid reductoisomerase (2,3-dihydroxy-3-methylbutanoate) (KARA3), EC 1.1.1.86
   (R)-2,3-Dihydroxy-3-methylbutanoate + Nicotinamide adenine dinucleotide phosphate <-> 2-Oxo-3-hydroxyisovalerate + proton + Nicotinamide adenine dinucleotide phosphate - reduced  (cytosol)
   Genes: 1169389.3.3912.peg

24. ketol-acid reductoisomerase (2,3-dihydroxy-3-methylbutanoate) (KARA1), EC 1.1.1.86
   (R)-2,3-Dihydroxy-3-methylbutanoate + Nicotinamide adenine dinucleotide phosphate <-> (S)-2-Acetolactate + proton + Nicotinamide adenine dinucleotide phosphate - reduced  (cytosol)
   Genes: 1169389.3.3912.peg

25. Lipoamide synthase (LPAMS), EC 1.2.4.1
   S-Acetyldihydrolipoamide + Thiamine diphosphate -> Hydroxy ethyl Thiamin diphosphate + lipoamide  (cytosol)
   Genes: WK3_RS21565 or WP_000003820.1

26. 3-isopropylmalate dehydrogenase (EC 1.1.1.85) (IPMDr)
   3-Carboxy-2-hydroxy-4-methylpentanoate + Nicotinamide adenine dinucleotide <-> 3-Carboxy-4-methyl-2-oxopentanoate + proton + Nicotinamide adenine dinucleotide - reduced  (cytosol)
   Genes: 1169389.3.160.peg

27. 2-Oxo-4-methyl-3-carboxypentanoate decarboxylation (OMCDC), EC 1.1.1.85
   3-Carboxy-4-methyl-2-oxopentanoate + proton -> 4-methyl-2-oxopentanoate + Carbon dioxide  (cytosol)

28. 3-isopropylmalate dehydratase (IPPMIa), EC 4.2.1.33
   3-Carboxy-2-hydroxy-4-methylpentanoate <-> 2-Isopropylmaleate + Water  (cytosol)
   Genes: 1169389.3.158_16.peg or 1169389.3.159_15.peg

29. 2-isopropylmalate hydratase (IPPMIb), EC 4.2.1.33
   2-Isopropylmaleate + Water <-> 3-Carboxy-3-hydroxy-4-methylpentanoate  (cytosol)
   Genes: 1169389.3.158_16.peg or 1169389.3.159_15.peg

30. 2-Methylacetyl-CoA thiolase (MACCOAT), EC 2.3.1.16
   2-methylacetoacetyl-CoA(4-) + Coenzyme A -> Acetyl-CoA + Propanoyl-CoA  (cytosol)
   Genes: WP_000438747.1 or WP_000531977.1 or WK3_RS10880 or WK3_RS03490 or WK3_RS11415

31. (2R,3S)-2-methylmalyl-CoA hydro-lyase (2-methylfumaryl-CoA-forming) (MMCOAHL)
   L-erythro-3-Methylmalyl-CoA <-> Water + proton + Mesaconyl-CoA  (cytosol)
   Genes: WK3_RS10885 or WP_001059067.1 or WK3_RS03485

Genes: WK3_RS03930, WP_001296589.1, 1169389.3.161.peg, 1169389.3.165_6.peg, 1169389.3.166_7.peg, 1169389.3.3822_7.peg, 1169389.3.3823_6.peg, 1169389.3.3906_6.peg, 1169389.3.3907_7.peg, WP_001387298.1, WP_000168502.1, WP_000751617.1, WK3_RS04375, WK3_RS03960, WK3_RS21750, WK3_RS04380, WP_001252744.1, WK3_RS21745, WK3_RS0124160, WK3_RS03955, WP_000003820.1, WK3_RS21565, WK3_RS20945, 1169389.3.3912.peg, WK3_RS11210, WP_001298341.1, 1169389.3.3909.peg, 1169389.3.4566.peg, WK3_RS03485, WK3_RS10885, 1169389.3.3908_18.peg, 1169389.3.160.peg, 1169389.3.158_16.peg, 1169389.3.159_15.peg, WP_000438747.1, WP_000531977.1, WK3_RS10880, WK3_RS03490, WK3_RS11415, WP_001059067.1, 1169389.3.3706.peg